# Cardiolipin Biosynthesis CL(i-15:0/a-17:0/19:0/i-24:0) (SMP0422304)

Organism: Mus musculus
Category: Metabolite Pathway / Metabolic

## Summary
Cardiolipin (CL) is an important component of the inner mitochondrial membrane where it constitutes about 20% of the total lipid composition. It is essential for the optimal function of numerous enzymes that are involved in mitochondrial energy metabolism (Wikipedia). Cardiolipin biosynthesis occurs mainly in the mitochondria, but there also exists an alternative synthesis route for CDP-diacylglycerol that takes place in the endoplasmic reticulum. This second route may supplement this pathway. All membrane-localized enzymes are coloured dark green in the image. First, dihydroxyacetone phosphate (or glycerone phosphate) from glycolysis is used by the cytosolic enzyme glycerol-3-phosphate dehydrogenase [NAD(+)] to synthesize sn-glycerol 3-phosphate. Second, the mitochondrial outer membrane enzyme glycerol-3-phosphate acyltransferase esterifies an acyl-group to the sn-1 position of sn-glycerol 3-phosphate to form 1-acyl-sn-glycerol 3-phosphate (lysophosphatidic acid or LPA). Third, the enzyme 1-acyl-sn-glycerol-3-phosphate acyltransferase converts LPA into phosphatidic acid (PA or 1,2-diacyl-sn-glycerol 3-phosphate) by esterifying an acyl-group to the sn-2 position of the glycerol backbone. PA is then transferred to the inner mitochondrial membrane to continue cardiolipin synthesis. Fourth, magnesium-dependent phosphatidate cytidylyltransferase catalyzes the conversion of PA into CDP-diacylglycerol. Fifth, CDP-diacylglycerol--glycerol-3-phosphate 3-phosphatidyltransferase synthesizes phosphatidylglycerophosphate (PGP). Sixth, phosphatidylglycerophosphatase and protein-tyrosine phosphatase dephosphorylates PGP to form phosphatidylglycerol (PG). Last, cardiolipin synthase catalyzes the synthesis of cardiolipin by transferring a phosphatidyl group from a second CDP-diacylglycerol to PG. It requires a divalent metal cation cofactor.

## Reactions among these elements
1. Dihydroxyacetone phosphate + NADH => Glycerol 3-phosphate + NAD; catalyst: Glycerol-3-phosphate dehydrogenase [NAD(+)], cytoplasmic (Gpd1)
2. Isopentadecanoyl-CoA + Glycerol 3-phosphate => Coenzyme A + LysoPA(i-15:0/0:0); catalyst: Glycerol-3-phosphate acyltransferase

## Proteins
Glycerol-3-phosphate dehydrogenase [NAD(+)], cytoplasmic (Gpd1, P13707); Glycerol-3-phosphate dehydrogenase [NAD(+)], cytoplasmic (Gpd1, Q5DTS5); 1-Acyl-sn-glycerol-3-phosphate acyltransferase epsilon (Agpat5, Q9D1E8); 1-acyl-sn-glycerol-3-phosphate acyltransferase epsilon (Agpat5, Q8CGN6); Phosphatidate cytidylyltransferase 2 (Cds2, Q99L43); Phosphatidate cytidylyltransferase 2 (Cds2, Q6NSU1); CDP-diacylglycerol--glycerol-3-phosphate 3-phosphatidyltransferase, mitochondrial (Pgs1, Q8BHF7); CDP-diacylglycerol--glycerol-3-phosphate 3-phosphatidyltransferase, mitochondrial (Pgs1, Q8R4R7); Phosphatidylglycerophosphatase and protein-tyrosine phosphatase 1 (Ptpmt1, Q66GT5); Phosphatidylglycerophosphatase and protein-tyrosine phosphatase 1 (Ptpmt1, Q9D622); Glycerol-3-phosphate acyltransferase; Cardiolipin synthase

## Genes in the diagram
Gpam, Crls1

## Metabolites
Anteisoheptadecanoyl-CoA; CDP-DG(i-15:0/a-17:0); Coenzyme A; Cytidine monophosphate; Cytidine triphosphate; Dihydroxyacetone phosphate; Glycerol 3-phosphate; Hydrogen Ion; Isopentadecanoyl-CoA; LysoPA(i-15:0/0:0); NAD; NADH; PG(16:0/16:0); Phosphate; Pyrophosphate; Water

## References
PMID 3027100, PMID 3755721, PMID 3015943, PMID 1721057, PMID 16682971, PMID 16141072